Porphyrin and chlorophyll metabolism in Acinetobacter sp. ANC 3813
Subsystem of 1977873.0 (lanl/friendlyNets), a genome-scale metabolic model of Acinetobacter sp. ANC 3813. It holds 25 reactions and 19 genes.
The model file names no subsystems; reactions are grouped by the subsystem or pathway that their identifiers have in BiGG, VMH, KEGG or MetaCyc, so a group may be only a fragment of its pathway.

reaction | equation | compartment | EC | gene rule | PMID
rxn03384_c0: Uroporphyrinogen I carboxy-lyase | UroporphyrinogenI + 4 H+ => CoproporphyrinogenI + 4 CO2 | cytosol | 4.1.1.37 | WP_086211327.1 | -
rxn03535_c0: ATP:cob(I)yrinic acid-a,c-diamide Cobeta-adenosyltransferase | Cob(I)yrinate diamide + ATP + H+ => Triphosphate + Adenosyl cobyrinate diamide | cytosol | 2.5.1.17 | WP_086213248.1 | -
rxn00029_c0: 5-aminolevulinate hydro-lyase (adding 5-aminolevulinate and cyclizing; porphobilinogen-forming) | 2 5-Aminolevulinate => 2 H2O + H+ + Porphobilinogen | cytosol | 4.2.1.24 | WP_086213522.1 | -
rxn00060_c0: porphobilinogen:(4-[2-carboxyethyl]-3-[carboxymethyl]pyrrol-2-yl)methyltransferase (hydrolysing) | 4 Porphobilinogen + H2O => Hydroxymethylbilane + 4 NH3 | cytosol | 2.5.1.61, 4.3.1.8 | WP_086214366.1 | -
rxn02264_c0: Hydroxymethylbilane hydro-lyase(cyclizing) | Hydroxymethylbilane <=> UroporphyrinogenIII + H2O | cytosol | 4.2.1.75 | WP_086214365.1 | -
rxn02288_c0: Uroporphyrinogen-III carboxy-lyase | 4 H+ + UroporphyrinogenIII => 4 CO2 + CoproporphyrinogenIII | cytosol | 4.1.1.37 | WP_086211327.1 | -
rxn04704_c0: coproporphyrinogen-III:S-adenosyl-L-methionine oxidoreductase(decarboxylating) | CoproporphyrinogenIII + 2 S-Adenosyl-L-methionine => ProtoporphyrinogenIX + 2 5'-Deoxyadenosine + 2 CO2 + 2 L-Methionine | cytosol | 1.3.98.3, 1.3.99.22 | WP_086213082.1 | -
rxn20627_c0: protoporphyrinogen oxidase | 3 O2 + ProtoporphyrinogenIX => 3 H2O2 + Protoporphyrin | cytosol | 1.3.3.4 | - | -
rxn00224_c0: protoheme ferro-lyase (protoporphyrin-forming) | Protoporphyrin + Fe2+ <=> Heme + 2 H+ | cytosol | 4.99.1.1 | WP_086212992.1 | -
rxn05120_c0: protoheme IX farnesyltransferase | Heme + Farnesyldiphosphate + H2O => hemeO + PPi + H+ | cytosol | 2.5.1.- | WP_086214010.1 | -
rxn02303_c0: Coproporphyrinogen:oxygen oxidoreductase(decarboxylating) | O2 + 2 H+ + CoproporphyrinogenIII => 2 H2O + 2 CO2 + ProtoporphyrinogenIX | cytosol | 1.3.3.3 | WP_086213083.1 | -
rxn02774_c0: S-Adenosyl-L-methionine:uroporphyrin-III C-methyltransferase | Precorrin 2 + NAD <=> Sirohydrochlorin + NADH + 2 H+ | cytosol | 1.3.1.76 | WP_086211400.1 | -
rxn02056_c0: S-Adenosyl-L-methionine:uroporphyrin-III C-methyltransferase | Siroheme + 2 H+ <=> Sirohydrochlorin + Fe2+ | cytosol | 4.99.1.4 | WP_086211400.1 | -
rxn00056_c0: Fe(II):oxygen oxidoreductase | O2 + 4 H+ + 4 Fe2+ => 4 fe3 + 2 H2O | cytosol | 1.16.3.1 | WP_086213582.1 or WP_086213139.1 | -
rxn01629_c0: (S)-4-Amino-5-oxopentanoate 4,5-aminomutase | 5-Aminolevulinate <=> L-Glutamate1-semialdehyde | cytosol | 5.4.3.8 | WP_086212063.1 | -
rxn06591_c0: L-glutamate-semialdehyde: NADP+ oxidoreductase(L-glutamyl-tRNA(Glu)-forming) | NADPH + H+ + L-Glutamyl-tRNA-Glu <=> NADP + L-Glutamate1-semialdehyde + tRNA-Glu | cytosol | 1.2.1.70 | WP_086211372.1 | -
rxn06937_c0: L-Glutamate:tRNA(Glu) ligase (AMP-forming) | tRNA-Glu + ATP + L-Glutamate => L-Glutamyl-tRNA-Glu + PPi + AMP + H+ | cytosol | 6.1.1.17, 6.1.1.24 | WP_086213169.1 or WP_086213169.1 | -
rxn05029_c0: ATP:cobinamide Cobeta-adenosyltransferase | Cobinamide + ATP + H+ => Triphosphate + Adenosyl cobinamide | cytosol | 2.5.1.17 | WP_086213248.1 | -
rxn03536_c0: Adenosyl cobinamide kinase | Adenosyl cobinamide + ATP => Adenosyl cobinamide phosphate + ADP + H+ | cytosol | 2.7.1.156 | WP_086213741.1 | -
rxn03537_c0: Adenosyl cobinamide phosphate guanyltransferase | GTP + Adenosyl cobinamide phosphate => Adenosylcobinamide-GDP + PPi + H+ | cytosol | 2.7.7.62 | WP_086213741.1 | -
rxn03538_c0: Adenosylcobalamin 5'-phosphate synthase | alpha-Ribazole + Adenosylcobinamide-GDP <=> Calomide + H+ + GMP | cytosol | 2.7.8.26 | WP_086213738.1 | -
rxn04413_c0: rxn04413 | GTP + Adenosyl cobinamide => GDP + H+ + Adenosyl cobinamide phosphate | cytosol | 2.7.1.156 | WP_086213741.1 | -
rxn01084_c0: ATP:cob(I)alamin Co-beta-adenosyltransferase | Cbl + ATP => Calomide + Triphosphate | cytosol | 2.5.1.17 | WP_086213248.1 | -
rxn02897_c0: Nicotinate-nucleotide:dimethylbenzimidazole phospho-D-ribosyltransferase | Dimethylbenzimidazole + Nicotinate ribonucleotide <=> H+ + Niacin + alpha-Ribazole 5'-phosphate | cytosol | 2.4.2.21 | WP_086213740.1 | -
rxn03150_c0: alpha-ribazole 5-phosphate phosphatase | alpha-Ribazole 5'-phosphate + H2O => alpha-Ribazole + Phosphate | cytosol | 3.1.3.73 | WP_086213739.1 | -

Genes: WP_086211327.1, WP_086214366.1, WP_086214365.1, WP_086213248.1, WP_086213169.1, WP_086214010.1, WP_086213522.1, WP_086211400.1, WP_086213741.1, WP_086212063.1, WP_086213082.1, WP_086213739.1, WP_086213083.1, WP_086213738.1, WP_086213582.1, WP_086213139.1, WP_086213740.1, WP_086211372.1, WP_086212992.1